Styrene degradation - Salmonella enterica subsp. enterica serovar Tennessee
KEGG pathway senc00643
Organism: Salmonella enterica subsp. enterica serovar Tennessee (Prokaryotes > Bacteria > Enterobacteria > Salmonella)
Genes are placed on KEGG's reference pathway by orthology. The organism may not use every step.
Class: Metabolism > Xenobiotics biodegradation and metabolism

Reactions
* 4-Maleylacetoacetate <=> 4-Fumarylacetoacetate (R03181, EC 5.2.1.2). Catalysed by maleylacetoacetate isomerase: SEET0819_18055.
* Phenylacetaldehyde => Phenylacetic acid. Phenylacetaldehyde + NAD+ + H2O <=> Phenylacetic acid + NADH + H+ (R02536, EC 1.2.1.39). Catalysed by phenylacetaldehyde dehydrogenase: SEET0819_22650.
